One subsystem of KBase model GCF_000025005.1, a genome-scale metabolic model of Thermobaculum terrenum ATCC BAA-798: 15 reactions and 11 genes.
The model file names no subsystems; reactions are grouped by the subsystem or pathway that their identifiers have in BiGG, VMH, KEGG or MetaCyc, so a group may be only a fragment of its pathway.

reaction | equation | compartment | EC | gene rule | PMID
L-Tyrosine:2-oxoglutarate aminotransferase | 2-Oxoglutarate + L-Tyrosine <=> L-Glutamate + p-hydroxyphenylpyruvate | cytosol | 2.6.1.1, 2.6.1.5, 2.6.1.57 | (TTER_RS02155 and TTER_RS08870 and TTER_RS01275) or (TTER_RS03295 and TTER_RS03885) | -
Chorismate hydroxymutase | Chorismate <=> Isochorismate | cytosol | 5.4.4.2, 5.4.99.6 | TTER_RS06270 or TTER_RS06270 | -
2-succinyl-5-enolpyruvyl-6-hydroxy-3-cyclohexene-1-carboxylate synthase | 2-Oxoglutarate + H+ + Isochorismate => CO2 + 2-Succinyl-5-enolpyruvyl-6-hydroxy-3-cyclohexene-1-carboxylate | cytosol | 2.2.1.9 | TTER_RS06265 | -
2-succinyl-6-hydroxy-2,4-cyclohexadiene-1-carboxylate synthase | 2-Succinyl-5-enolpyruvyl-6-hydroxy-3-cyclohexene-1-carboxylate => Pyruvate + SHCHC | cytosol | 4.2.99.20 | TTER_RS06260 | -
(1R,6R)-6-hydroxy-2-succinylcyclohexa-2,4-diene-1-carboxylate hydrolyase (2-succinylbenzoate-forming) | SHCHC => H2O + Succinylbenzoate | cytosol | 4.2.1.113 | TTER_RS04140 | -
O-Succinylbenzoate:CoA ligase (AMP-forming) | ATP + CoA + Succinylbenzoate => PPi + AMP + H+ + Succinylbenzoyl-CoA | cytosol | 6.2.1.26 | TTER_RS06245 | -
O-Succinylbenzoyl-CoA 1,4-dihydroxy-2-naphthoate-lyase | Succinylbenzoyl-CoA => CoA + 1-4-Dihydroxy-2-naphthoate | cytosol | 4.1.3.36 | TTER_RS06255 | -
4-(2-carboxyphenyl)-4-oxobutanoyl-CoA dehydratase (cyclizing) | H+ + Succinylbenzoyl-CoA => H2O + 1,4-Dihydroxy-2-naphthoyl-CoA | cytosol | 4.1.3.36 | TTER_RS06255 | -
S-adenosyl-L-methionine:3-(all-trans-octaprenyl)benzene-1,2-diol 2-O-methyltransferase | S-Adenosyl-L-methionine + 2-Octaprenyl-6-hydroxyphenol => S-Adenosyl-homocysteine + H+ + 2-Octaprenyl-6-methoxyphenol | cytosol | 2.1.1.222 | - | -
rxn03397_c0 | S-Adenosyl-L-methionine + 2-Octaprenyl-6-methoxy-1,4-benzoquinone => S-Adenosyl-homocysteine + H+ + 2-Octaprenyl-3-methyl-6-methoxy-1,4-benzoquinone | cytosol | 2.1.1.201 | - | -
2-Octaprenyl-3-methyl-6-methoxy-1,4-benzoquinone ,NADPH2:oxygen oxidoreductase | NADPH + O2 + H+ + 2-Octaprenyl-3-methyl-6-methoxy-1,4-benzoquinone => H2O + NADP + 2-Octaprenyl-3-methyl-5-hydroxy-6-methoxy-1,4-benzoquinone | cytosol | 1.14.13.- | - | -
3-demethylubiquinone-9 3-o-methyltransferase | S-Adenosyl-L-methionine + 2-Octaprenyl-3-methyl-5-hydroxy-6-methoxy-1,4-benzoquinone => S-Adenosyl-homocysteine + H+ + Ubiquinone-8 | cytosol | 2.1.1.64 | - | -
chorismate pyruvate-lyase (4-hydroxybenzoate-forming) | Chorismate => Pyruvate + 4-Hydroxybenzoate | cytosol | 4.1.3.40 | - | -
all-trans-octaprenyl-diphosphate:4-hydroxybenzoate 3-octaprenyltransferase | 4-Hydroxybenzoate + Farnesylfarnesylgeraniol => PPi + H+ + 3-Octaprenyl-4-hydroxybenzoate | cytosol | 2.5.1.-, 2.5.1.39 | - | -
3-octaprenyl-4-hydroxybenzoate carboxy-lyase | H+ + 3-Octaprenyl-4-hydroxybenzoate => CO2 + 2-Octaprenylphenol | cytosol | 4.1.1.- | - | -

Subsystem: Ubiquinone and other terpenoid-quinone biosynthesis